Cardiolipin Biosynthesis CL(13:0/16:0/21:0/a-25:0) (SMP0622007)

Organism: Rattus norvegicus
Category: Metabolite Pathway / Metabolic
Propagated by homology from SMP0195085

Summary
Cardiolipin (CL) is an important component of the inner mitochondrial membrane where it constitutes about 20% of the total lipid composition. It is essential for the optimal function of numerous enzymes that are involved in mitochondrial energy metabolism (Wikipedia). Cardiolipin biosynthesis occurs mainly in the mitochondria, but there also exists an alternative synthesis route for CDP-diacylglycerol that takes place in the endoplasmic reticulum. This second route may supplement this pathway. All membrane-localized enzymes are coloured dark green in the image. First, dihydroxyacetone phosphate (or glycerone phosphate) from glycolysis is used by the cytosolic enzyme glycerol-3-phosphate dehydrogenase [NAD(+)] to synthesize sn-glycerol 3-phosphate. Second, the mitochondrial outer membrane enzyme glycerol-3-phosphate acyltransferase esterifies an acyl-group to the sn-1 position of sn-glycerol 3-phosphate to form 1-acyl-sn-glycerol 3-phosphate (lysophosphatidic acid or LPA). Third, the enzyme 1-acyl-sn-glycerol-3-phosphate acyltransferase converts LPA into phosphatidic acid (PA or 1,2-diacyl-sn-glycerol 3-phosphate) by esterifying an acyl-group to the sn-2 position of the glycerol backbone. PA is then transferred to the inner mitochondrial membrane to continue cardiolipin synthesis. Fourth, magnesium-dependent phosphatidate cytidylyltransferase catalyzes the conversion of PA into CDP-diacylglycerol. Fifth, CDP-diacylglycerol--glycerol-3-phosphate 3-phosphatidyltransferase synthesizes phosphatidylglycerophosphate (PGP). Sixth, phosphatidylglycerophosphatase and protein-tyrosine phosphatase dephosphorylates PGP to form phosphatidylglycerol (PG). Last, cardiolipin synthase catalyzes the synthesis of cardiolipin by transferring a phosphatidyl group from a second CDP-diacylglycerol to PG. It requires a divalent metal cation cofactor.

References
PMID 15057822, PMID 22673903, PMID 15489334, PMID 15632090